A KEGG organism pathway
Organism: Sphingobacterium faecium (Prokaryotes > Bacteria > Bacteroidota > Sphingobacterium) (part 2 of 6)
Projected from a reference pathway through KEGG orthologs, so not all of it need apply to this organism.

## Reaction sequence 9
6. 2-C-Methyl-D-erythritol 2,4-cyclodiphosphate <=> 1-Hydroxy-2-methyl-2-butenyl 4-diphosphate. 2-C-Methyl-D-erythritol 2,4-cyclodiphosphate + 2 Reduced ferredoxin <=> 1-Hydroxy-2-methyl-2-butenyl 4-diphosphate + H2O + 2 Oxidized ferredoxin (R08689, EC 1.17.7.1). Catalysed by (E)-4-hydroxy-3-methylbut-2-enyl-diphosphate synthase: ispG (MUK51_01000). Alternatively: 1-Hydroxy-2-methyl-2-butenyl 4-diphosphate + H2O + Oxidized flavodoxin <=> 2-C-Methyl-D-erythritol 2,4-cyclodiphosphate + Reduced flavodoxin (R10859, EC 1.17.7.3). Catalysed by (E)-4-hydroxy-3-methylbut-2-enyl-diphosphate synthase: ispG.
7. 1-Hydroxy-2-methyl-2-butenyl 4-diphosphate <=> Isopentenyl diphosphate. 1-Hydroxy-2-methyl-2-butenyl 4-diphosphate + 2 Reduced ferredoxin + 2 H+ <=> Isopentenyl diphosphate + 2 Oxidized ferredoxin + H2O (R05884, EC 1.17.7.4). Catalysed by 4-hydroxy-3-methylbut-2-en-1-yl diphosphate reductase: MUK51_17135.
8. Isopentenyl diphosphate <=> Dimethylallyl diphosphate (R01123, EC 5.3.3.2). Catalysed by isopentenyl-diphosphate Delta-isomerase: idi (MUK51_20185).

## Reaction sequence 10
1. L-Aspartate <=> 4-Phospho-L-aspartate. ATP + L-Aspartate <=> ADP + 4-Phospho-L-aspartate (R00480, EC 2.7.2.4). Catalysed by aspartate kinase: MUK51_08285, MUK51_09950; bifunctional aspartokinase / homoserine dehydrogenase 1: thrA (MUK51_01370).
2. 4-Phospho-L-aspartate <=> L-Aspartate 4-semialdehyde. L-Aspartate 4-semialdehyde + Orthophosphate + NADP+ <=> 4-Phospho-L-aspartate + NADPH + H+ (R02291, EC 1.2.1.11). Catalysed by aspartate-semialdehyde dehydrogenase: MUK51_19045.
3. L-Aspartate 4-semialdehyde <=> (2S,4S)-4-Hydroxy-2,3,4,5-tetrahydrodipicolinate. L-Aspartate 4-semialdehyde + Pyruvate <=> (2S,4S)-4-Hydroxy-2,3,4,5-tetrahydrodipicolinate + H2O (R10147, EC 4.3.3.7). Catalysed by 4-hydroxy-tetrahydrodipicolinate synthase: dapA (MUK51_11515).
4. (2S,4S)-4-Hydroxy-2,3,4,5-tetrahydrodipicolinate <=> 2,3,4,5-Tetrahydrodipicolinate. 2,3,4,5-Tetrahydrodipicolinate + NAD+ + H2O <=> (2S,4S)-4-Hydroxy-2,3,4,5-tetrahydrodipicolinate + NADH + H+ (R04198, EC 1.17.1.8). Catalysed by 4-hydroxy-tetrahydrodipicolinate reductase: dapB (MUK51_20635). Alternatively: 2,3,4,5-Tetrahydrodipicolinate + NADP+ + H2O <=> (2S,4S)-4-Hydroxy-2,3,4,5-tetrahydrodipicolinate + NADPH + H+ (R04199, EC 1.17.1.8). Catalysed by 4-hydroxy-tetrahydrodipicolinate reductase: dapB.
5. 2,3,4,5-Tetrahydrodipicolinate <=> LL-2,6-Diaminoheptanedioate. LL-2,6-Diaminoheptanedioate + 2-Oxoglutarate <=> 2,3,4,5-Tetrahydrodipicolinate + L-Glutamate + H2O (R07613, EC 2.6.1.83). Catalysed by LL-diaminopimelate aminotransferase: MUK51_08200.
6. LL-2,6-Diaminoheptanedioate <=> meso-2,6-Diaminoheptanedioate (R02735, EC 5.1.1.7). Catalysed by diaminopimelate epimerase: dapF (MUK51_20695).
7. meso-2,6-Diaminoheptanedioate <=> L-Lysine. meso-2,6-Diaminoheptanedioate <=> L-Lysine + CO2 (R00451, EC 4.1.1.20). Catalysed by diaminopimelate decarboxylase: lysA (MUK51_09945).

## Reaction sequence 11
1. ADP <=> dADP. dADP + Thioredoxin disulfide + H2O <=> Thioredoxin + ADP (R02017, EC 1.17.4.1). Catalysed by ribonucleoside-diphosphate reductase alpha chain: nrdE (MUK51_21150); ribonucleoside-diphosphate reductase beta chain: nrdF (MUK51_21145).
2. dADP <=> dATP. ATP + dADP <=> ADP + dATP (R01137, EC 2.7.4.6). Catalysed by nucleoside-diphosphate kinase: MUK51_17140.
3. New starting compound: GDP <=> dGDP. dGDP + Thioredoxin disulfide + H2O <=> GDP + Thioredoxin (R02019, EC 1.17.4.1). Catalysed by ribonucleoside-diphosphate reductase alpha chain: nrdE; ribonucleoside-diphosphate reductase beta chain: nrdF.
4. dGDP <=> dGTP. ATP + dGDP <=> ADP + dGTP (R01857, EC 2.7.4.6). Catalysed by nucleoside-diphosphate kinase: MUK51_17140.
5. New starting compound: CDP <=> dCDP. dCDP + Thioredoxin disulfide + H2O <=> Thioredoxin + CDP (R02024, EC 1.17.4.1). Catalysed by ribonucleoside-diphosphate reductase alpha chain: nrdE; ribonucleoside-diphosphate reductase beta chain: nrdF.
6. dCDP <=> dCTP. ATP + dCDP <=> ADP + dCTP (R02326, EC 2.7.4.6). Catalysed by nucleoside-diphosphate kinase: MUK51_17140.
7. New starting compound: UDP <=> dUDP. dUDP + Thioredoxin disulfide + H2O <=> Thioredoxin + UDP (R02018, EC 1.17.4.1). Catalysed by ribonucleoside-diphosphate reductase alpha chain: nrdE; ribonucleoside-diphosphate reductase beta chain: nrdF.
8. dUDP <=> dUTP. ATP + dUDP <=> ADP + dUTP (R02331, EC 2.7.4.6). Catalysed by nucleoside-diphosphate kinase: MUK51_17140.

## Reaction sequence 12
1. Oxaloacetate <=> Phosphoenolpyruvate. ATP + Oxaloacetate <=> ADP + Phosphoenolpyruvate + CO2 (R00341, EC 4.1.1.49). Catalysed by phosphoenolpyruvate carboxykinase (ATP): pckA (MUK51_12935).
2. Phosphoenolpyruvate <=> 2-Phospho-D-glycerate. Reaction R00658 (eno), as in step 9 of reaction sequence 8.
3. 2-Phospho-D-glycerate <=> 3-Phospho-D-glycerate. Reaction R01518 (gpmI), as in step 8 of reaction sequence 8.
4. 3-Phospho-D-glycerate <=> 3-Phospho-D-glyceroyl phosphate. Reaction R01512 (MUK51_13385), as in step 7 of reaction sequence 8.
5. 3-Phospho-D-glyceroyl phosphate <=> D-Glyceraldehyde 3-phosphate. Reaction R01061 (gap), as in step 6 of reaction sequence 8.
6. D-Glyceraldehyde 3-phosphate <=> Glycerone phosphate. Reaction R01015 (tpiA), as in step 5 of reaction sequence 8.
7. Glycerone phosphate + D-Glyceraldehyde 3-phosphate <=> D-Fructose 1,6-bisphosphate. Reaction R01068 (fbaA), as in step 4 of reaction sequence 8.
8. D-Fructose 1,6-bisphosphate <=> D-Fructose 6-phosphate. D-Fructose 1,6-bisphosphate + H2O <=> D-Fructose 6-phosphate + Orthophosphate (R00762, EC 3.1.3.11). Catalysed by fructose-1,6-bisphosphatase I: fbp (MUK51_12930).

## Reaction sequence 13 (genes listed for only part of it)
1. Oxaloacetate + Propanoyl-CoA <=> 2-Methylcitrate. 2-Methylcitrate + CoA <=> Propanoyl-CoA + Oxaloacetate + H2O (R00931, EC 2.3.3.5). Catalysed by 2-methylcitrate synthase: prpC.
2. 2-Methylcitrate <=> 2-Methyl-trans-aconitate. Reaction R11263. No gene is listed for this step.
3. 2-Methyl-trans-aconitate <=> (Z)-But-2-ene-1,2,3-tricarboxylate. Reaction R11264. No gene is listed for this step.
Alternative to steps 2-3: 2-Methylcitrate <=> (Z)-But-2-ene-1,2,3-tricarboxylate. 2-Methylcitrate <=> (Z)-But-2-ene-1,2,3-tricarboxylate + H2O (R04424, EC 4.2.1.79). Catalysed by 2-methylcitrate dehydratase: MUK51_12410.
4. (Z)-But-2-ene-1,2,3-tricarboxylate <=> (2S,3R)-3-Hydroxybutane-1,2,3-tricarboxylate. (2S,3R)-3-Hydroxybutane-1,2,3-tricarboxylate <=> (Z)-But-2-ene-1,2,3-tricarboxylate + H2O (R04425, EC 4.2.1.99). Catalysed by aconitate hydratase 2 / 2-methylisocitrate dehydratase: MUK51_04535; aconitate hydratase A / 2-methylisocitrate dehydratase: MUK51_04540, acnA.
5. (2S,3R)-3-Hydroxybutane-1,2,3-tricarboxylate <=> Succinate. (2S,3R)-3-Hydroxybutane-1,2,3-tricarboxylate <=> Pyruvate + Succinate (R00409, EC 4.1.3.30). Catalysed by methylisocitrate lyase: prpB (MUK51_12420).
6. Succinate <=> Fumarate. Reaction R02164 (MUK51_09890, MUK51_16355, MUK51_09895, MUK51_16360, MUK51_09885, MUK51_16350), as in step 8 of reaction sequence 2.
7. Fumarate <=> (S)-Malate. Reaction R01082 (fumC), as in step 9 of reaction sequence 2.
8. (S)-Malate <=> Oxaloacetate. Reaction R00342 (MUK51_02340), as in step 10 of reaction sequence 2. Alternatively: Reaction R00361 (MUK51_10130), as in step 10 of reaction sequence 2.

## Reaction sequence 14
1. Chorismate <=> Anthranilate. Chorismate + Ammonia <=> Anthranilate + Pyruvate + H2O (R00985, EC 4.1.3.27). Catalysed by anthranilate synthase component I: MUK51_16830; anthranilate synthase component II: MUK51_16840. Alternatively: Chorismate + L-Glutamine <=> Anthranilate + Pyruvate + L-Glutamate (R00986, EC 4.1.3.27). Catalysed by anthranilate synthase component I: MUK51_16830; anthranilate synthase component II: MUK51_16840.
2. Anthranilate <=> N-(5-Phospho-D-ribosyl)anthranilate. N-(5-Phospho-D-ribosyl)anthranilate + Diphosphate <=> Anthranilate + 5-Phospho-alpha-D-ribose 1-diphosphate (R01073, EC 2.4.2.18). Catalysed by anthranilate phosphoribosyltransferase: trpD (MUK51_15150).
3. N-(5-Phospho-D-ribosyl)anthranilate <=> 1-(2-Carboxyphenylamino)-1-deoxy-D-ribulose 5-phosphate (R03509, EC 5.3.1.24). Catalysed by phosphoribosylanthranilate isomerase: MUK51_15155.
4. 1-(2-Carboxyphenylamino)-1-deoxy-D-ribulose 5-phosphate <=> Indoleglycerol phosphate. 1-(2-Carboxyphenylamino)-1-deoxy-D-ribulose 5-phosphate <=> Indoleglycerol phosphate + CO2 + H2O (R03508, EC 4.1.1.48). Catalysed by indole-3-glycerol phosphate synthase: trpC (MUK51_16845).
5. Indoleglycerol phosphate <=> L-Tryptophan. L-Serine + Indoleglycerol phosphate <=> L-Tryptophan + D-Glyceraldehyde 3-phosphate + H2O (R02722, EC 4.2.1.20). Catalysed by tryptophan synthase alpha chain: trpA (MUK51_15165); tryptophan synthase beta chain: trpB (MUK51_15160).

## Reaction sequence 15
1. L-Aspartate <=> 4-Phospho-L-aspartate. Reaction R00480 (MUK51_08285, MUK51_09950, thrA), as in step 1 of reaction sequence 10.
2. 4-Phospho-L-aspartate <=> L-Aspartate 4-semialdehyde. Reaction R02291 (MUK51_19045), as in step 2 of reaction sequence 10.
3. L-Aspartate 4-semialdehyde <=> L-Homoserine. L-Homoserine + NAD+ <=> L-Aspartate 4-semialdehyde + NADH + H+ (R01773, EC 1.1.1.3). Catalysed by homoserine dehydrogenase: MUK51_08215; bifunctional aspartokinase / homoserine dehydrogenase 1: thrA. Alternatively: L-Homoserine + NADP+ <=> L-Aspartate 4-semialdehyde + NADPH + H+ (R01775, EC 1.1.1.3). Catalysed by homoserine dehydrogenase: MUK51_08215; bifunctional aspartokinase / homoserine dehydrogenase 1: thrA.
4. L-Homoserine <=> O-Phospho-L-homoserine. ATP + L-Homoserine <=> ADP + O-Phospho-L-homoserine (R01771, EC 2.7.1.39). Catalysed by homoserine kinase: MUK51_01375.
5. O-Phospho-L-homoserine <=> L-Threonine. O-Phospho-L-homoserine + H2O <=> L-Threonine + Orthophosphate (R01466, EC 4.2.3.1). Catalysed by threonine synthase: thrC (MUK51_01380).

## Reaction sequence 16
1. Chorismate <=> 3-[(1-Carboxyvinyl)oxy]benzoate. Chorismate <=> 3-[(1-Carboxyvinyl)oxy]benzoate + H2O (R10666, EC 4.2.1.151). Catalysed by chorismate dehydratase: MUK51_08180.
2. 3-[(1-Carboxyvinyl)oxy]benzoate <=> 6-Amino-6-deoxyfutalosine. S-Adenosyl-L-methionine + 3-[(1-Carboxyvinyl)oxy]benzoate + H2O <=> 6-Amino-6-deoxyfutalosine + L-Methionine + HCO3- (R10667, EC 2.5.1.120). Catalysed by aminodeoxyfutalosine synthase: mqnE (MUK51_08190).
3. 6-Amino-6-deoxyfutalosine <=> Futalosine. 6-Amino-6-deoxyfutalosine + H2O <=> Futalosine + Ammonia (R10695, EC 3.5.4.40). Catalysed by aminodeoxyfutalosine deaminase: MUK51_16900.
4. Futalosine <=> Dehypoxanthine futalosine. Futalosine + H2O <=> Dehypoxanthine futalosine + Hypoxanthine (R08587, EC 3.2.2.26). Catalysed by futalosine hydrolase: mqnB (MUK51_18200).
5. Dehypoxanthine futalosine <=> Cyclic dehypoxanthine futalosine. Dehypoxanthine futalosine + S-Adenosyl-L-methionine <=> Cyclic dehypoxanthine futalosine + 5'-Deoxyadenosine + L-Methionine (R08588, EC 1.21.98.1). Catalysed by cyclic dehypoxanthinyl futalosine synthase: MUK51_13075.
6. Cyclic dehypoxanthine futalosine <=> 1,4-Dihydroxy-6-naphthoate. Cyclic dehypoxanthine futalosine <=> 1,4-Dihydroxy-6-naphthoate + Glycerone (R08589, EC 4.1.99.29). Catalysed by 5,8-dihydroxy-2-naphthoate synthase: MUK51_17965.

## Reaction sequence 17
1. IMP <=> Xanthosine 5'-phosphate. IMP + NAD+ + H2O <=> Xanthosine 5'-phosphate + NADH + H+ (R01130, EC 1.1.1.205). Catalysed by IMP dehydrogenase: guaB (MUK51_03810).
2. Xanthosine 5'-phosphate <=> GMP. ATP + Xanthosine 5'-phosphate + Ammonia <=> AMP + Diphosphate + GMP (R01230, EC 6.3.5.2). Catalysed by GMP synthase (glutamine-hydrolysing): guaA (MUK51_10245). Alternatively: ATP + Xanthosine 5'-phosphate + L-Glutamine + H2O <=> AMP + Diphosphate + GMP + L-Glutamate (R01231, EC 6.3.5.2). Catalysed by GMP synthase (glutamine-hydrolysing): guaA.
3. GMP <=> GDP. ATP + GMP <=> ADP + GDP (R00332, EC 2.7.4.8). Catalysed by guanylate kinase: gmk (MUK51_18020).
4. GDP <=> GTP. ATP + GDP <=> ADP + GTP (R00330, EC 2.7.4.6). Catalysed by nucleoside-diphosphate kinase: MUK51_17140.

## Reaction sequence 18
1. UMP <=> UDP. ATP + UMP <=> ADP + UDP (R00158, EC 2.7.4.22). Catalysed by uridylate kinase: pyrH (MUK51_14995).
2. UDP <=> UTP. ATP + UDP <=> ADP + UTP (R00156, EC 2.7.4.6). Catalysed by nucleoside-diphosphate kinase: MUK51_17140.
3. UTP <=> CTP. ATP + UTP + Ammonia <=> ADP + Orthophosphate + CTP (R00571, EC 6.3.4.2). Catalysed by CTP synthase: MUK51_01685. Alternatively: ATP + UTP + L-Glutamine + H2O <=> ADP + Orthophosphate + CTP + L-Glutamate (R00573, EC 6.3.4.2). Catalysed by CTP synthase: MUK51_01685.
4. CTP <=> CDP. ATP + CDP <=> ADP + CTP (R00570, EC 2.7.4.6). Catalysed by nucleoside-diphosphate kinase: MUK51_17140.

## Reaction sequence 19
1. L-Aspartate <=> Iminoaspartate. L-Aspartate + Oxygen <=> Iminoaspartate + Hydrogen peroxide (R00481, EC 1.4.3.16). Catalysed by L-aspartate oxidase: nadB (MUK51_18105).
2. Iminoaspartate <=> Quinolinate. Quinolinate + 2 H2O + Orthophosphate <=> Iminoaspartate + Glycerone phosphate (R04292, EC 2.5.1.72). Catalysed by quinolinate synthase: nadA (MUK51_18100).
3. Quinolinate <=> Nicotinate D-ribonucleotide. Nicotinate D-ribonucleotide + Diphosphate + CO2 <=> Quinolinate + 5-Phospho-alpha-D-ribose 1-diphosphate (R03348, EC 2.4.2.19). Catalysed by nicotinate-nucleotide pyrophosphorylase (carboxylating): nadC (MUK51_06650).
4. Nicotinate D-ribonucleotide <=> Deamino-NAD+. ATP + Nicotinate D-ribonucleotide <=> Diphosphate + Deamino-NAD+ (R03005, EC 2.7.7.18). Catalysed by nicotinate-nucleotide adenylyltransferase: nadD (MUK51_18015).
5. Deamino-NAD+ <=> NAD+. ATP + Deamino-NAD+ + L-Glutamine + H2O <=> AMP + Diphosphate + NAD+ + L-Glutamate (R00257, EC 6.3.5.1). Catalysed by NAD+ synthase (glutamine-hydrolysing): MUK51_00165.

## Reaction sequence 20
1. D-Fructose 6-phosphate + D-Glyceraldehyde 3-phosphate <=> D-Erythrose 4-phosphate + D-Xylulose 5-phosphate (R01067, EC 2.2.1.1). Catalysed by transketolase: MUK51_01420, MUK51_01425, MUK51_09265, MUK51_09270.
2. D-Erythrose 4-phosphate + D-Fructose 6-phosphate <=> Sedoheptulose 7-phosphate + D-Glyceraldehyde 3-phosphate. Sedoheptulose 7-phosphate + D-Glyceraldehyde 3-phosphate <=> D-Erythrose 4-phosphate + D-Fructose 6-phosphate (R08575, EC 2.2.1.2). Catalysed by transaldolase: fsa (MUK51_02320), fsa (MUK51_09275).
3. Sedoheptulose 7-phosphate + D-Glyceraldehyde 3-phosphate <=> D-Ribose 5-phosphate + D-Xylulose 5-phosphate (R01641, EC 2.2.1.1). Catalysed by transketolase: MUK51_01420, MUK51_01425, MUK51_09265, MUK51_09270.
4. D-Xylulose 5-phosphate <=> D-Ribulose 5-phosphate. D-Ribulose 5-phosphate <=> D-Xylulose 5-phosphate (R01529, EC 5.1.3.1). Catalysed by ribulose-phosphate 3-epimerase: rpe (MUK51_04530).
5. D-Ribulose 5-phosphate <=> D-Ribose 5-phosphate. D-Ribose 5-phosphate <=> D-Ribulose 5-phosphate (R01056, EC 5.3.1.6). Catalysed by ribose 5-phosphate isomerase B: rpiB (MUK51_14940).

## Reaction sequence 21
1. Pimeloyl-[acyl-carrier protein] <=> 8-Amino-7-oxononanoate. Pimeloyl-[acyl-carrier protein] + L-Alanine <=> 8-Amino-7-oxononanoate + Acyl-carrier protein + CO2 (R10124, EC 2.3.1.47). Catalysed by 8-amino-7-oxononanoate synthase: MUK51_18330.
2. New starting compound: Pimeloyl-CoA <=> 8-Amino-7-oxononanoate. Pimeloyl-CoA + L-Alanine <=> 8-Amino-7-oxononanoate + CoA + CO2 (R03210, EC 2.3.1.47). Catalysed by 8-amino-7-oxononanoate synthase: MUK51_18330.
3. 8-Amino-7-oxononanoate <=> 7,8-Diaminononanoate. S-Adenosyl-L-methionine + 8-Amino-7-oxononanoate <=> S-Adenosyl-4-methylthio-2-oxobutanoate + 7,8-Diaminononanoate (R03231, EC 2.6.1.62). Catalysed by adenosylmethionine---8-amino-7-oxononanoate aminotransferase: bioA (MUK51_18315).
4. 7,8-Diaminononanoate <=> Dethiobiotin. ATP + 7,8-Diaminononanoate + CO2 <=> ADP + Orthophosphate + Dethiobiotin (R03182, EC 6.3.3.3). Catalysed by dethiobiotin synthetase: bioD (MUK51_18325).
5. Dethiobiotin <=> Biotin. Dethiobiotin + Sulfur donor + 2 S-Adenosyl-L-methionine + 2 e- + 2 H+ <=> Biotin + 2 L-Methionine + 2 5'-Deoxyadenosine (R01078, EC 2.8.1.6). Catalysed by biotin synthase: bioB (MUK51_18320).

## Reaction sequence 22
1. L-Methionine <=> S-Adenosyl-L-methionine. Orthophosphate + Diphosphate + S-Adenosyl-L-methionine <=> ATP + L-Methionine + H2O (R00177, EC 2.5.1.6). Catalysed by S-adenosylmethionine synthetase: metK (MUK51_18765).
2. S-Adenosyl-L-methionine <=> S-Adenosyl-L-homocysteine. S-Adenosyl-L-methionine + DNA cytosine <=> S-Adenosyl-L-homocysteine + 5-Methylcytosine in DNA (R04858, EC 2.1.1.37). Catalysed by DNA (cytosine-5)-methyltransferase 1: dcm (MUK51_08840).
3. S-Adenosyl-L-homocysteine <=> L-Homocysteine. S-Adenosyl-L-homocysteine + H2O <=> Adenosine + L-Homocysteine (R00192, EC 3.13.2.1). Catalysed by adenosylhomocysteinase: ahcY (MUK51_15970).
4. L-Serine + L-Homocysteine <=> L-Cystathionine. L-Serine + L-Homocysteine <=> L-Cystathionine + H2O (R01290, EC 4.2.1.22). Catalysed by cystathionine beta-synthase: MUK51_11225.

## Reaction sequence 23
1. IMP <=> N6-(1,2-Dicarboxyethyl)-AMP. GTP + IMP + L-Aspartate <=> GDP + Orthophosphate + N6-(1,2-Dicarboxyethyl)-AMP (R01135, EC 6.3.4.4). Catalysed by adenylosuccinate synthase: MUK51_06920.
2. N6-(1,2-Dicarboxyethyl)-AMP <=> AMP. N6-(1,2-Dicarboxyethyl)-AMP <=> Fumarate + AMP (R01083, EC 4.3.2.2). Catalysed by adenylosuccinate lyase: purB.
3. AMP <=> ADP. ATP + AMP <=> 2 ADP (R00127, EC 2.7.4.3). Catalysed by adenylate kinase: MUK51_10485.
4. ADP <=> ATP. ATP + NDP <=> ADP + Nucleoside triphosphate (R00331, EC 2.7.4.6). Catalysed by nucleoside-diphosphate kinase: MUK51_17140.

## Reaction sequence 24
1. D-Ribulose 5-phosphate <=> D-Arabinose 5-phosphate. D-Arabinose 5-phosphate <=> D-Ribulose 5-phosphate (R01530, EC 5.3.1.13). Catalysed by arabinose-5-phosphate isomerase: MUK51_04390.
2. D-Arabinose 5-phosphate <=> 3-Deoxy-D-manno-octulosonate 8-phosphate. 3-Deoxy-D-manno-octulosonate 8-phosphate + Orthophosphate <=> Phosphoenolpyruvate + D-Arabinose 5-phosphate + H2O (R03254, EC 2.5.1.55). Catalysed by 2-dehydro-3-deoxyphosphooctonate aldolase (KDO 8-P synthase): kdsA (MUK51_04400).
3. 3-Deoxy-D-manno-octulosonate 8-phosphate <=> 3-Deoxy-D-manno-octulosonate. 3-Deoxy-D-manno-octulosonate 8-phosphate + H2O <=> 3-Deoxy-D-manno-octulosonate + Orthophosphate (R03350, EC 3.1.3.45). Catalysed by 3-deoxy-D-manno-octulosonate 8-phosphate phosphatase (KDO 8-P phosphatase): MUK51_15180.
4. 3-Deoxy-D-manno-octulosonate <=> CMP-3-deoxy-D-manno-octulosonate. CTP + 3-Deoxy-D-manno-octulosonate <=> Diphosphate + CMP-3-deoxy-D-manno-octulosonate (R03351, EC 2.7.7.38). Catalysed by 3-deoxy-manno-octulosonate cytidylyltransferase (CMP-KDO synthetase): kdsB (MUK51_09535).

## Reaction sequence 25
1. Glycine + Lipoylprotein <=> [Protein]-S8-aminomethyldihydrolipoyllysine + CO2 (R03425, EC 1.4.4.2). Catalysed by glycine cleavage system P protein (glycine dehydrogenase): gcvP (MUK51_17840).
2. [Protein]-S8-aminomethyldihydrolipoyllysine + Tetrahydrofolate <=> Dihydrolipoylprotein + 5,10-Methylenetetrahydrofolate + Ammonia (R04125, EC 2.1.2.10). Catalysed by glycine cleavage system T protein (aminomethyltransferase): gcvT (MUK51_17925).
3. Dihydrolipoylprotein <=> Lipoylprotein. Dihydrolipoylprotein + NAD+ <=> Lipoylprotein + NADH + H+ (R03815, EC 1.8.1.4). Catalysed by dihydrolipoyl dehydrogenase: lpdA.
4. From the substrate of step 2: Glycine + Tetrahydrofolate <=> Ammonia + 5,10-Methylenetetrahydrofolate. Glycine + Tetrahydrofolate + NAD+ <=> 5,10-Methylenetetrahydrofolate + Ammonia + CO2 + NADH + H+ (R01221, EC 1.4.1.27). Catalysed by glycine cleavage system P protein (glycine dehydrogenase): gcvP; dihydrolipoyl dehydrogenase: lpdA; glycine cleavage system T protein (aminomethyltransferase): gcvT; glycine cleavage system H protein: gcvH (MUK51_18185).

## Reaction sequence 26
1. D-Galactose <=> alpha-D-Galactose (R10619, EC 5.1.3.3). Catalysed by aldose 1-epimerase: MUK51_03480, MUK51_06455, MUK51_16135.
2. alpha-D-Galactose <=> alpha-D-Galactose 1-phosphate. ATP + alpha-D-Galactose <=> ADP + alpha-D-Galactose 1-phosphate (R01092, EC 2.7.1.6). Catalysed by galactokinase: galK (MUK51_17110).
3. alpha-D-Galactose 1-phosphate + UDP-glucose <=> UDP-alpha-D-galactose + D-Glucose 1-phosphate. UDP-glucose + alpha-D-Galactose 1-phosphate <=> D-Glucose 1-phosphate + UDP-alpha-D-galactose (R00955, EC 2.7.7.12). Catalysed by UDPglucose--hexose-1-phosphate uridylyltransferase: MUK51_17115.
4. UDP-alpha-D-galactose <=> UDP-glucose. UDP-glucose <=> UDP-alpha-D-galactose (R00291, EC 5.1.3.2). Catalysed by UDP-glucose 4-epimerase: galE (MUK51_17090).

## Reaction sequence 27
1. 3-Methyl-2-oxobutanoic acid + Acetyl-CoA <=> alpha-Isopropylmalate. alpha-Isopropylmalate + CoA <=> Acetyl-CoA + 3-Methyl-2-oxobutanoic acid + H2O (R01213, EC 2.3.3.13). Catalysed by 2-isopropylmalate synthase: MUK51_03060, MUK51_21180.
2. alpha-Isopropylmalate => (2R,3S)-3-Isopropylmalate. alpha-Isopropylmalate <=> 2-Isopropylmaleate + H2O (R03968, EC 4.2.1.33). Catalysed by 3-isopropylmalate/(R)-2-methylmalate dehydratase large subunit: leuC (MUK51_21205); 3-isopropylmalate/(R)-2-methylmalate dehydratase small subunit: leuD (MUK51_21195). Then: (2R,3S)-3-Isopropylmalate <=> 2-Isopropylmaleate + H2O (R04001, EC 4.2.1.33). Catalysed by 3-isopropylmalate/(R)-2-methylmalate dehydratase large subunit: leuC; 3-isopropylmalate/(R)-2-methylmalate dehydratase small subunit: leuD.
3. (2R,3S)-3-Isopropylmalate <=> 4-Methyl-2-oxopentanoate. (2R,3S)-3-Isopropylmalate + NAD+ <=> (2S)-2-Isopropyl-3-oxosuccinate + NADH + H+ (R04426, EC 1.1.1.85). Catalysed by 3-isopropylmalate dehydrogenase: leuB (MUK51_21185). Then: 4-Methyl-2-oxopentanoate + CO2 <=> (2S)-2-Isopropyl-3-oxosuccinate (R01652). Non-enzymatic.

## Reaction sequence 28 (genes listed for only part of it)
1. Acetyl-CoA <=> Malonyl-CoA. ATP + Acetyl-CoA + HCO3- <=> ADP + Orthophosphate + Malonyl-CoA (R00742, EC 6.4.1.2). Catalysed by acetyl-CoA carboxylase, biotin carboxylase subunit: accC (MUK51_14930); acetyl-CoA carboxylase carboxyl transferase subunit alpha: MUK51_08355; acetyl-CoA carboxylase carboxyl transferase subunit beta: accD (MUK51_15420); acetyl-CoA carboxylase biotin carboxyl carrier protein: accB (MUK51_14925).
2. Malonyl-CoA <=> Malonyl-[acyl-carrier protein]. Malonyl-CoA + Acyl-carrier protein <=> CoA + Malonyl-[acyl-carrier protein] (R01626, EC 2.3.1.39). Catalysed by [acyl-carrier-protein] S-malonyltransferase: fabD (MUK51_18760).
3. From the substrate of step 1: Acetyl-CoA <=> Acetyl-[acyl-carrier protein]. Reaction R01624. No gene is listed for this step.
4. Acetyl-[acyl-carrier protein] + Malonyl-[acyl-carrier protein] <=> Acetoacetyl-[acp]. Reaction R04355 (MUK51_05770, fabF), as in step 1 of reaction sequence 1.
Alternative to steps 3-4: Acetyl-CoA + Malonyl-[acyl-carrier protein] <=> Acetoacetyl-[acp]. Acetyl-CoA + Malonyl-[acyl-carrier protein] <=> Acetoacetyl-[acp] + CoA + CO2 (R10707, EC 2.3.1.180). Catalysed by 3-oxoacyl-[acyl-carrier-protein] synthase III: MUK51_01130, MUK51_02420, MUK51_03205, MUK51_14920.

## Reaction sequence 29
1. D-Glucose 1-phosphate <=> dTDP-glucose. dTTP + D-Glucose 1-phosphate <=> Diphosphate + dTDP-glucose (R02328, EC 2.7.7.24). Catalysed by glucose-1-phosphate thymidylyltransferase: rfbA (MUK51_19305).
2. dTDP-glucose <=> dTDP-4-oxo-6-deoxy-D-glucose. dTDP-glucose <=> dTDP-4-oxo-6-deoxy-D-glucose + H2O (R06513, EC 4.2.1.46). Catalysed by dTDP-glucose 4,6-dehydratase: rfbB (MUK51_19285).
3. dTDP-4-oxo-6-deoxy-D-glucose <=> dTDP-4-dehydro-beta-L-rhamnose (R06514, EC 5.1.3.13). Catalysed by dTDP-4-dehydrorhamnose 3,5-epimerase: rfbC (MUK51_19290).
4. dTDP-4-dehydro-beta-L-rhamnose <=> dTDP-L-rhamnose. dTDP-L-rhamnose + NADP+ <=> dTDP-4-dehydro-beta-L-rhamnose + NADPH + H+ (R02777, EC 1.1.1.133). Catalysed by dTDP-4-dehydrorhamnose reductase: MUK51_15075, rfbD (MUK51_19295).

## Reaction sequence 30
1. Octanoyl-[acp] <=> [Lipoyl-carrier protein E2]-N6-octanoyl-L-lysine. Octanoyl-[acp] + Lipoyl-carrier protein E2 <=> [Lipoyl-carrier protein E2]-N6-octanoyl-L-lysine + Acyl-carrier protein (R12427, EC 2.3.1.181). Catalysed by lipoyl(octanoyl) transferase: lipB (MUK51_20470).
2. [Lipoyl-carrier protein E2]-N6-octanoyl-L-lysine <=> Enzyme N6-(dihydrolipoyl)lysine. [Lipoyl-carrier protein E2]-N6-octanoyl-L-lysine + [Fe-S] cluster scaffold protein carrying a [4Fe-4S]2+ cluster + 2 S-Adenosyl-L-methionine + 2 Reduced [2Fe-2S] ferredoxin + 8 H+ <=> Enzyme N6-(dihydrolipoyl)lysine + [Fe-S] cluster scaffold protein + 2 Hydrogen sulfide + 4 Fe2+ + 2 L-Methionine + 2 5'-Deoxyadenosine + 2 Oxidized [2Fe-2S] ferredoxin (R12423, EC 2.8.1.8). Catalysed by lipoyl synthase: lipA (MUK51_16010).
3. From the substrate of step 1: Octanoyl-[acp] <=> [Glycine cleavage system H]-N6-octanoyl-L-lysine. Octanoyl-[acp] + Glycine cleavage system H <=> [Glycine cleavage system H]-N6-octanoyl-L-lysine + Acyl-carrier protein (R12428, EC 2.3.1.181). Catalysed by lipoyl(octanoyl) transferase: lipB.
4. [Glycine cleavage system H]-N6-octanoyl-L-lysine <=> Dihydrolipoylprotein. [Glycine cleavage system H]-N6-octanoyl-L-lysine + [Fe-S] cluster scaffold protein carrying a [4Fe-4S]2+ cluster + 2 S-Adenosyl-L-methionine + 2 Reduced [2Fe-2S] ferredoxin + 8 H+ <=> Dihydrolipoylprotein + [Fe-S] cluster scaffold protein + 2 Hydrogen sulfide + 4 Fe2+ + 2 L-Methionine + 2 5'-Deoxyadenosine + 2 Oxidized [2Fe-2S] ferredoxin (R12424, EC 2.8.1.8). Catalysed by lipoyl synthase: lipA.

## Reaction sequence 31
1. UDP-N-acetyl-alpha-D-glucosamine <=> UDP-2-acetamido-2,6-dideoxy-beta-L-arabino-hexos-4-ulose. UDP-N-acetyl-alpha-D-glucosamine <=> UDP-2-acetamido-2,6-dideoxy-beta-L-arabino-hexos-4-ulose + H2O (R09697, EC 4.2.1.115). Catalysed by UDP-N-acetylglucosamine 4,6-dehydratase: MUK51_19445.
2. UDP-2-acetamido-2,6-dideoxy-beta-L-arabino-hexos-4-ulose <=> UDP-2-acetamido-2,6-dideoxy-beta-L-lyxo-4-hexulose (R12553, EC 1.1.1.367). Catalysed by UDP-2-acetamido-2,6-beta-L-arabino-hexul-4-ose reductase: MUK51_19455.
3. UDP-2-acetamido-2,6-dideoxy-beta-L-lyxo-4-hexulose <=> UDP-2-acetamido-2,6-dideoxy-beta-L-talose. UDP-2-acetamido-2,6-dideoxy-beta-L-lyxo-4-hexulose + NADPH + H+ <=> UDP-2-acetamido-2,6-dideoxy-beta-L-talose + NADP+ (R12552, EC 1.1.1.367). Catalysed by UDP-2-acetamido-2,6-beta-L-arabino-hexul-4-ose reductase: MUK51_19455.
4. UDP-2-acetamido-2,6-dideoxy-beta-L-talose <=> UDP-N-acetyl-beta-L-fucosamine (R10676, EC 5.1.3.28). Catalysed by UDP-N-acetyl-L-fucosamine synthase: wecB (MUK51_19460).

## Reaction sequence 32
1. L-Ornithine <=> L-Glutamate 5-semialdehyde. L-Ornithine + 2-Oxoglutarate <=> L-Glutamate 5-semialdehyde + L-Glutamate (R00667, EC 2.6.1.13). Catalysed by ornithine--oxo-acid transaminase: rocD (MUK51_07980).
2. L-Glutamate 5-semialdehyde <=> (S)-1-Pyrroline-5-carboxylate. L-Glutamate 5-semialdehyde <=> (S)-1-Pyrroline-5-carboxylate + H2O (R03314). Non-enzymatic.
3. (S)-1-Pyrroline-5-carboxylate <=> L-Proline. L-Proline + NAD+ <=> (S)-1-Pyrroline-5-carboxylate + NADH + H+ (R01248, EC 1.5.1.2). Catalysed by pyrroline-5-carboxylate reductase: proC (MUK51_16445). Alternatively: L-Proline + NADP+ <=> (S)-1-Pyrroline-5-carboxylate + NADPH + H+ (R01251, EC 1.5.1.2). Catalysed by pyrroline-5-carboxylate reductase: proC.
4. L-Proline <=> (S)-1-Pyrroline-5-carboxylate. L-Proline + Quinone <=> (S)-1-Pyrroline-5-carboxylate + Hydroquinone (R01253, EC 1.5.5.2). Catalysed by proline dehydrogenase: MUK51_09580.

## Reaction sequence 33
1. 5-(2-Hydroxyethyl)-4-methylthiazole <=> 4-Methyl-5-(2-phosphooxyethyl)thiazole. ATP + 5-(2-Hydroxyethyl)-4-methylthiazole <=> ADP + 4-Methyl-5-(2-phosphooxyethyl)thiazole (R04448, EC 2.7.1.50). Catalysed by hydroxyethylthiazole kinase: thiM (MUK51_12085).
2. New starting compound: 4-Amino-5-hydroxymethyl-2-methylpyrimidine <=> 4-Amino-2-methyl-5-(phosphooxymethyl)pyrimidine. ATP + 4-Amino-5-hydroxymethyl-2-methylpyrimidine <=> ADP + 4-Amino-2-methyl-5-(phosphooxymethyl)pyrimidine (R03471, EC 2.7.1.49). Catalysed by hydroxymethylpyrimidine/phosphomethylpyrimidine kinase: thiD (MUK51_12095).
3. 4-Amino-2-methyl-5-(phosphooxymethyl)pyrimidine <=> 4-Amino-5-hydroxymethyl-2-methylpyrimidine diphosphate. ATP + 4-Amino-2-methyl-5-(phosphooxymethyl)pyrimidine <=> ADP + 4-Amino-5-hydroxymethyl-2-methylpyrimidine diphosphate (R04509, EC 2.7.4.7). Catalysed by hydroxymethylpyrimidine/phosphomethylpyrimidine kinase: thiD.
4. 4-Amino-5-hydroxymethyl-2-methylpyrimidine diphosphate + 4-Methyl-5-(2-phosphooxyethyl)thiazole <=> Thiamin monophosphate. 4-Amino-5-hydroxymethyl-2-methylpyrimidine diphosphate + 4-Methyl-5-(2-phosphooxyethyl)thiazole <=> Diphosphate + Thiamin monophosphate (R03223, EC 2.5.1.3). Catalysed by thiamine-phosphate pyrophosphorylase: thiE (MUK51_12090), MUK51_12575, thiE (MUK51_12580).

## Reaction sequence 34
1. Dimethylallyl diphosphate + Isopentenyl diphosphate <=> Geranyl diphosphate. Dimethylallyl diphosphate + Isopentenyl diphosphate <=> Diphosphate + Geranyl diphosphate (R01658, EC 2.5.1.1). Catalysed by geranylgeranyl diphosphate synthase, type II: MUK51_00470.
2. Geranyl diphosphate + Isopentenyl diphosphate <=> trans,trans-Farnesyl diphosphate. Geranyl diphosphate + Isopentenyl diphosphate <=> Diphosphate + trans,trans-Farnesyl diphosphate (R02003, EC 2.5.1.10). Catalysed by geranylgeranyl diphosphate synthase, type II: MUK51_00470.
3. trans,trans-Farnesyl diphosphate + Isopentenyl diphosphate <=> Geranylgeranyl diphosphate. trans,trans-Farnesyl diphosphate + Isopentenyl diphosphate <=> Diphosphate + Geranylgeranyl diphosphate (R02061, EC 2.5.1.29). Catalysed by geranylgeranyl diphosphate synthase, type II: MUK51_00470.

## Reaction sequence 35
1. L-Glutamate <=> L-Glutamyl 5-phosphate. ATP + L-Glutamate <=> ADP + L-Glutamyl 5-phosphate (R00239, EC 2.7.2.11). Catalysed by glutamate 5-kinase: proB (MUK51_15925).
2. L-Glutamyl 5-phosphate <=> L-Glutamate 5-semialdehyde. L-Glutamate 5-semialdehyde + Orthophosphate + NADP+ <=> L-Glutamyl 5-phosphate + NADPH + H+ (R03313, EC 1.2.1.41). Catalysed by glutamate-5-semialdehyde dehydrogenase: MUK51_15920.
3. L-Glutamate 5-semialdehyde <=> (S)-1-Pyrroline-5-carboxylate. L-Glutamate 5-semialdehyde <=> (S)-1-Pyrroline-5-carboxylate + H2O (R03314). Non-enzymatic.
4. (S)-1-Pyrroline-5-carboxylate <=> L-Proline. Reaction R01251 (proC), as in step 3 of reaction sequence 32.

## Reaction sequence 36
1. Phosphatidate <=> CDP-diacylglycerol. CTP + Phosphatidate <=> Diphosphate + CDP-diacylglycerol (R01799, EC 2.7.7.41). Catalysed by phosphatidate cytidylyltransferase: MUK51_18170.
2. CDP-diacylglycerol <=> Phosphatidylserine. CDP-diacylglycerol + L-Serine <=> CMP + Phosphatidylserine (R01800, EC 2.7.8.8). Catalysed by CDP-diacylglycerol---serine O-phosphatidyltransferase: pssA (MUK51_13405).
3. Phosphatidylserine <=> Phosphatidylethanolamine. Phosphatidylserine <=> Phosphatidylethanolamine + CO2 (R02055, EC 4.1.1.65). Catalysed by phosphatidylserine decarboxylase: MUK51_18690.

## Reaction sequence 37 (genes listed for only part of it)
1. D-Glucose 1-phosphate <=> UDP-glucose. Reaction R00289. No gene is listed for this step.

The pathway described above: Metabolic pathways - Sphingobacterium faecium
KEGG pathway sfae01100
